One subsystem of SRR9274611.asm1 (Gibbons-Lab/2021_microbiome_course_data), a genome-scale metabolic model of an organism or community that the file does not name: 7 reactions and 7 genes.
The model file names no subsystems; reactions are grouped by the subsystem or pathway that their identifiers have in BiGG, VMH, KEGG or MetaCyc, so a group may be only a fragment of its pathway.

1. Aldehyde dehydrogenase  formaldehyde  NAD, EC 1.2.1.46
   Formaldehyde + H2O + NAD+ → Formate + 2 H+ + NADH  (cytosol)
   Genes: k141_142_4 or k141_18_83
   Rhea 16425, 16426; KEGG R00604; MetaNetX MNXR95732

2. CYTBD2
   2 H+ [cytosol] + Menaquinol 8 [cytosol] + 0.5 O2 [cytosol] → H2O [cytosol] + 2 H+ [extracellular space] + Menaquinone 8 [cytosol]
   Genes: k141_261_2
   MetaNetX MNXR97032

3. MYCTR
   2 Mycothiol (reduced) + NADP+ ⇌ H+ + Mycothiol (oxidized - dimer) + NADPH  (cytosol)
   Genes: k141_66_39
   MetaNetX MNXR101792

4. MYCTR2
   Oxidized glutathione + 2 Mycothiol (reduced) → 2 Reduced glutathione + Mycothiol (oxidized - dimer)  (cytosol)
   Genes: k141_66_39
   MetaNetX MNXR101793

5. Nitronate Monooxygenase
   Ethanolamine + Reduced FMN + O2 → Acetaldehyde + FMN C17H19N4O9P + Nitrite + 6 H+  (cytosol)
   Genes: k141_116_84 or k141_66_26

6. CMCBTFL
   Carboxymycobactin T (R=8 carbon, final carbon is carboxyl group) [cytosol] + Iron (Fe3+) [extracellular space] → Iron(III) chelated carboxymycobactin T (R=8 carbon, final carbon is carboxyl group) [cytosol]
   Genes: k141_18_320
   MetaNetX MNXR96798

7. CMCBTFU
   Iron(III) chelated carboxymycobactin T (R=8 carbon, final carbon is carboxyl group) → Carboxymycobactin T (R=8 carbon, final carbon is carboxyl group) + Iron (Fe3+) + H+  (cytosol)
   Genes: k141_18_320
   MetaNetX MNXR96799

Genes: k141_142_4, k141_18_83, k141_18_320, k141_261_2, k141_66_39, k141_116_84, k141_66_26

Subsystem: Redox Metabolism